A KEGG organism pathway
Organism: Vibrio sp. HB236076 (Prokaryotes > Bacteria > other Gammaproteobacteria > Vibrio)
Genes are placed on KEGG's reference pathway by orthology. The organism may not use every step.
Only part of this genome's gene assignments is listed here.

## Reactions
Chloroacetic acid => Glycolate. Chloroacetic acid + H2O <=> Glycolate + Hydrochloric acid (R05287, EC 3.8.1.2). Catalysed by 2-haloacid dehalogenase: AB0763_00730.

Name of this pathway: Chlorocyclohexane and chlorobenzene degradation - Vibrio sp. HB236076
KEGG pathway vih00361
Class: Metabolism > Xenobiotics biodegradation and metabolism
